Path2Models BMID000000141516: Fatty acid degradation
Organism: Kocuria rhizophila (strain ATCC 9341 / DSM 348 / NBRC 103217 / DC2201)
21 reactions and 33 genes.
The model assigns no subsystems; reactions are grouped by the KEGG pathway of their KEGG reaction, so a group may be only a fragment of its pathway. Arrows are two-way because the pipeline did not curate directions.

- H2O + crotonoyl-CoA(4-) ⇌ (S)-3-hydroxybutanoyl-CoA(4-) in the intracellular. (S)-3-Hydroxybutanoyl-CoA hydro-lyase (EC 4.2.1.-, 4.2.1.116, 4.2.1.17, 4.2.1.55), encoded by KRH_01700 or MetaCyc_GJ8F_225_MONOMER.
- H(+) + NADH(2-) + acetoacetyl-CoA(4-) ⇌ (S)-3-hydroxybutanoyl-CoA(4-) + NAD(+) in the intracellular. (S)-3-Hydroxybutanoyl-CoA:NAD+ oxidoreductase (EC 1.1.1.157, 1.1.1.211, 1.1.1.35), encoded by KRH_02280 or KRH_05090.
- H(+) + NADH(2-) + aldehyde ⇌ NAD(+) + a primary alcohol in the intracellular. primary_alcohol:NAD+ oxidoreductase (EC 1.1.1.1, 1.1.1.71), encoded by KRH_02680 or KRH_07610 or KRH_12360 or MetaCyc_GJ8F_19_MONOMER or MetaCyc_GJ8F_273_MONOMER or MetaCyc_GJ8F_776_MONOMER or MetaCyc_GJ8F_1268_MONOMER.
- H2O + aldehyde + NAD(+) ⇌ 2 H(+) + NADH(2-) + fatty acid anion in the intracellular. Aldehyde:NAD+ oxidoreductase (EC 1.2.1.3, 1.2.1.5), encoded by KRH_00960 or KRH_16890 or MetaCyc_GJ8F_86_MONOMER or MetaCyc_GJ8F_98_MONOMER or MetaCyc_GJ8F_225_MONOMER or MetaCyc_GJ8F_2000_MONOMER or MetaCyc_GJ8F_2220_MONOMER or MetaCyc_GJ8F_2291_MONOMER or MetaCyc_GJ8F_1731_MONOMER.
- H(+) + crotonoyl-CoA(4-) + FADH2 ⇌ H(+) + butanoyl-CoA + FAD in the intracellular. Butanoyl-CoA:oxygen 2-oxidoreductase (EC 1.3.3.6, 1.3.8.1, 1.3.8.7, 1.3.99.-, 1.3.99.2, 1.3.99.3), encoded by KRH_20400 or KRH_16780.
- CoA + 3-oxohexanoyl-CoA ⇌ acetyl-CoA(4-) + butanoyl-CoA in the intracellular. butanoyl-CoA:acetyl-CoA C-butanoyltransferase (EC 2.3.1.155, 2.3.1.16, 2.3.1.9), encoded by KRH_02360 or KRH_16760.
- CoA + acetoacetyl-CoA(4-) ⇌ 2 acetyl-CoA(4-) in the intracellular. Acetyl-CoA:acetyl-CoA C-acetyltransferase (EC 2.3.1.16, 2.3.1.9), encoded by KRH_02360 or KRH_16760.
- H2O + trans-hex-2-enoyl-CoA ⇌ (S)-3-hydroxyhexanoyl-CoA in the intracellular. (S)-Hydroxyhexanoyl-CoA hydro-lyase (EC 4.2.1.-, 4.2.1.17, 4.2.1.74), encoded by KRH_01700.
- H(+) + FADH2 + trans-hex-2-enoyl-CoA ⇌ H(+) + hexanoyl-CoA + FAD in the intracellular. Hexanoyl-CoA:(acceptor) 2,3-oxidoreductase (EC 1.3.3.6, 1.3.8.1, 1.3.8.7, 1.3.8.8, 1.3.99.-, 1.3.99.13, 1.3.99.2, 1.3.99.3), encoded by KRH_20400 or KRH_16780.
- H(+) + octanoyl-CoA(4-) + FAD ⇌ H(+) + FADH2 + trans-oct-2-enoyl-CoA in the intracellular. Octanoyl-CoA:oxygen 2-oxidoreductase (EC 1.3.3.6, 1.3.8.7, 1.3.8.8, 1.3.99.-, 1.3.99.13, 1.3.99.3), encoded by KRH_20400 or KRH_16780.
- H2O + trans-oct-2-enoyl-CoA ⇌ (S)-3-hydroxyoctanoyl-CoA in the intracellular. (S)-Hydroxyoctanoyl-CoA hydro-lyase (EC 4.2.1.17, 4.2.1.74), encoded by KRH_01700.
- H2O + trans-dec-2-enoyl-CoA ⇌ (S)-3-hydroxydecanoyl-CoA in the intracellular. (S)-Hydroxydecanoyl-CoA hydro-lyase (EC 4.2.1.17, 4.2.1.74), encoded by KRH_01700 or MetaCyc_GJ8F_225_MONOMER.
- H(+) + FADH2 + trans-dec-2-enoyl-CoA ⇌ H(+) + decanoyl-CoA + FAD in the intracellular. Decanoyl-CoA:(acceptor) 2,3-oxidoreductase (EC 1.3.3.6, 1.3.8.7, 1.3.8.8, 1.3.99.-, 1.3.99.13, 1.3.99.3), encoded by KRH_20400 or KRH_16780.
- H(+) + lauroyl-CoA(4-) + FAD ⇌ H(+) + FADH2 + trans-dodec-2-enoyl-CoA(4-) in the intracellular. Lauroyl-CoA:(acceptor) 2,3-oxidoreductase (EC 1.3.3.6, 1.3.8.7, 1.3.8.8, 1.3.99.-, 1.3.99.13, 1.3.99.3), encoded by KRH_20400 or KRH_16780.
- H2O + trans-dodec-2-enoyl-CoA(4-) ⇌ (S)-3-hydroxylauroyl-CoA in the intracellular. (S)-3-Hydroxydodecanoyl-CoA hydro-lyase (EC 4.2.1.17, 4.2.1.74), encoded by KRH_01700.
- H(+) + CO(2) + crotonoyl-CoA(4-) + FADH2 ⇌ 2 H(+) + glutaryl-CoA(5-) + FAD in the intracellular. Glutaryl-CoA:(acceptor) 2,3-oxidoreductase (decarboxylating) (EC 1.3.8.6, 1.3.99.7), encoded by KRH_00720 or KRH_05060 or KRH_16510.
- H(+) + myristoyl-CoA(4-) + FAD ⇌ H(+) + FADH2 + trans-tetradec-2-enoyl-CoA in the intracellular. Tetradecanoyl-CoA:(acceptor) 2,3-oxidoreductase (EC 1.3.3.6, 1.3.8.7, 1.3.8.8, 1.3.8.9, 1.3.99.-, 1.3.99.13, 1.3.99.3), encoded by KRH_20400 or KRH_16780.
- H2O + trans-tetradec-2-enoyl-CoA ⇌ (S)-3-hydroxytetradecanoyl-CoA in the intracellular. (S)-3-Hydroxytetradecanoyl-CoA hydro-lyase (EC 4.2.1.17, 4.2.1.74), encoded by KRH_01700.
- H(+) + palmitoyl-CoA + FAD ⇌ H(+) + FADH2 + (E)-hexadec-2-enoyl-CoA in the intracellular. Palmitoyl-CoA:oxygen 2-oxidoreductase (EC 1.3.3.6, 1.3.8.7, 1.3.8.8, 1.3.8.9, 1.3.99.-, 1.3.99.13, 1.3.99.3), encoded by KRH_20400 or KRH_16780.
- H2O + (E)-hexadec-2-enoyl-CoA ⇌ (S)-3-hydroxypalmitoyl-CoA in the intracellular. (S)-3-Hydroxyhexadecanoyl-CoA hydro-lyase (EC 4.2.1.17, 4.2.1.74), encoded by KRH_01700.
- diphosphate(3-) + AMP + palmitoyl-CoA ⇌ palmitate + CoA + ATP in the intracellular. Palmitate:CoA ligase (AMP-forming) (EC 6.2.1.12, 6.2.1.3), encoded by KRH_03520 or KRH_15020 or KRH_15500 or MetaCyc_GJ8F_1074_MONOMER or MetaCyc_GJ8F_1538_MONOMER or MetaCyc_GJ8F_2151_MONOMER or MetaCyc_GJ8F_2337_MONOMER.

Genes: KRH_01700, MetaCyc_GJ8F_225_MONOMER, KRH_20400, KRH_16780, KRH_02360, KRH_16760, KRH_02680, KRH_07610, KRH_12360, MetaCyc_GJ8F_19_MONOMER, MetaCyc_GJ8F_273_MONOMER, MetaCyc_GJ8F_776_MONOMER, MetaCyc_GJ8F_1268_MONOMER, KRH_00720, KRH_05060, KRH_16510, KRH_00960, KRH_16890, MetaCyc_GJ8F_86_MONOMER, MetaCyc_GJ8F_98_MONOMER, MetaCyc_GJ8F_2000_MONOMER, MetaCyc_GJ8F_2220_MONOMER, MetaCyc_GJ8F_2291_MONOMER, MetaCyc_GJ8F_1731_MONOMER, KRH_03520, KRH_15020, KRH_15500, MetaCyc_GJ8F_1074_MONOMER, MetaCyc_GJ8F_1538_MONOMER, MetaCyc_GJ8F_2151_MONOMER, MetaCyc_GJ8F_2337_MONOMER, KRH_02280, KRH_05090